AGORA2 Klebsiella pneumoniae subsp pneumoniae KPNIH9: Purine synthesis
Organism: Klebsiella pneumoniae subsp pneumoniae KPNIH9
13 reactions and 14 genes.
Reactions are grouped by the subsystem they have in other AGORA2 strains.

- N6-(1,2-Dicarboxyethyl)-AMP <-> AMP + Fumarate in the cytoplasm. adenylsuccinate lyase (EC 4.3.2.2), encoded by WP_004150804.1 or KPNIH9_RS15390 or KPNIH9_RS15390 or WP_004150804.1. Rhea 16856; KEGG R01083; MetaNetX MNXR95493.
- (S)-2-[5-Amino-1-(5-phospho-D-ribosyl)imidazole-4-carboxamido]succinate <-> 5-Amino-1-(5-Phospho-D-ribosyl)imidazole-4-carboxamide + Fumarate in the cytoplasm. adenylosuccinate lyase (EC 4.3.2.2), encoded by KPNIH9_RS15390 or WP_004150804.1 or WP_004150804.1 or KPNIH9_RS15390. MetaNetX MNXR95494.
- 10-Formyltetrahydrofolate + 5-Amino-1-(5-Phospho-D-ribosyl)imidazole-4-carboxamide <-> 5-Formamido-1-(5-phospho-D-ribosyl)imidazole-4-carboxamide + 5,6,7,8-Tetrahydrofolate in the cytoplasm. Phosphoribosylaminoimidazolecarboxamide Formyltransferase (EC 2.1.2.3), encoded by 1094169.3.4961_12.peg. Rhea 22195; KEGG R04560; MetaNetX MNXR95639.
- H2O + IMP <-> 5-Formamido-1-(5-phospho-D-ribosyl)imidazole-4-carboxamide in the cytoplasm. IMP Cyclohydrolase (EC 2.1.2.3, 3.5.4.10), encoded by 1094169.3.4961_12.peg. Rhea 18448; KEGG R01127; MetaNetX MNXR100783.
- L-glutamine + H2O + 5-Phospho-alpha-D-ribose 1-diphosphate -> L-glutamate + Diphosphate + 5-Phospho-beta-D-ribosylamine in the cytoplasm. Glutamine Phosphoribosyldiphosphate Amidotransferase (EC 2.4.2.14), encoded by 1094169.3.204.peg. Rhea 14908; KEGG R01072; MetaNetX MNXR100287.
- ATP + Glycine + 5-Phospho-beta-D-ribosylamine -> ADP + N1-(5-Phospho-D-ribosyl)glycinamide + H+ + phosphate in the cytoplasm. phosphoribosylglycinamide synthetase (EC 6.3.4.13), encoded by 1094169.3.4962.peg. MetaNetX MNXR69784.
- 10-Formyltetrahydrofolate + N1-(5-Phospho-D-ribosyl)glycinamide -> N2-Formyl-N1-(5-phospho-D-ribosyl)glycinamide + H+ + 5,6,7,8-Tetrahydrofolate in the cytoplasm. phosphoribosylglycinamide formyltransferase, irreversible (EC 2.1.2.2), encoded by 1094169.3.2730_4.peg or 1094169.3.326_3.peg. MetaNetX MNXR2551.
- ATP + N2-Formyl-N1-(5-phospho-D-ribosyl)glycinamide + L-glutamine + H2O -> ADP + 2-(Formamido)-N1-(5-phospho-D-ribosyl)acetamidine + L-glutamate + H+ + phosphate in the cytoplasm. Phosphoribosylformylglycinamidine Synthase (EC 6.3.5.3), encoded by 1094169.3.4376_5_6.peg or 1094169.3.4376_5_6.peg. MetaNetX MNXR103165.
- ATP + 2-(Formamido)-N1-(5-phospho-D-ribosyl)acetamidine -> ADP + 5-amino-1-(5-phospho-D-ribosyl)imidazole + 2 H+ + phosphate in the cytoplasm. phosphoribosylaminoimidazole synthase (EC 6.3.3.1), encoded by 1094169.3.325_8.peg. MetaNetX MNXR103157.
- 5-amino-1-(5-phospho-D-ribosyl)imidazole + ATP + Bicarbonate -> 5-amino-1-(5-phospho-D-ribosyl)imidazole-4-carboxylate + ADP + H+ + phosphate in the cytoplasm. Phosphoribosylaminoimidazole carboxylase (EC 4.1.1.21), encoded by 1094169.3.1045_15.peg. MetaNetX MNXR79878.
- 5-amino-1-(5-phospho-D-ribosyl)imidazole-4-carboxylate + L-aspartate + ATP -> (S)-2-[5-Amino-1-(5-phospho-D-ribosyl)imidazole-4-carboxamido]succinate + ADP + H+ + phosphate in the cytoplasm. phosphoribosylaminoimidazolesuccinocarboxamide synthase (EC 6.3.2.6), encoded by 1094169.3.310_10.peg. MetaNetX MNXR103158.
- ATP + Formate + N1-(5-Phospho-D-ribosyl)glycinamide -> ADP + N2-Formyl-N1-(5-phospho-D-ribosyl)glycinamide + H+ + phosphate in the cytoplasm. GAR transformylase-T (EC 2.1.2.-), encoded by WP_004151450.1 or KPNIH9_RS14300. MetaNetX MNXR2552.
- ATP + Inosine -> ADP + H+ + IMP in the cytoplasm. Insosine Kinase (EC 2.7.1.73), encoded by KPNIH9_RS22370. Rhea 21143; KEGG R01131; MetaNetX MNXR100845.